GCF_022693425.1 (pascalaldo/bigg_models_data): Transport, Outer Membrane
Organism: an organism or community that the file does not name
13 reactions.
The model file names no subsystems; reactions are grouped by the subsystem or pathway that their identifiers have in BiGG, VMH, KEGG or MetaCyc, so a group may be only a fragment of its pathway.

reaction | equation | compartment | EC | gene rule | PMID
Co transport via diffusion (extracellular to periplasm) | Carbon monoxide [extracellular space] <-> Carbon monoxide [periplasm] | several | - | none (spontaneous) | -
Boundary reactions, extracellular space, both ways: (2R,4S)-2-methyl-2,3,3,4-tetrahydroxytetrahydrofuran; Beta alanylL alanine; Beta alanyl beta alanine; Beta alanylL glycine; Beta alanylL leucine; Beta Alaninamide; L-Carnosine; Guanine.
Boundary reactions, periplasm, both ways: Flavin adenine dinucleotide oxidized; FMN C17H19N4O9P; 3 Hydroxy 4Z decenic acid; 3 Hydroxydodecanoic acid.